# Sulfur cycle - Limosilactobacillus reuteri subsp. reuteri DSM 20016
KEGG pathway lre01320
Organism: Limosilactobacillus reuteri subsp. reuteri DSM 20016 (Prokaryotes > Bacteria > Bacilli > Limosilactobacillus)
The steps and any description are KEGG's general ones. This genome's genes are matched to them by orthology.
Class: Pathway map

Sulfur is one of the six most common chemical elements CHNOPS that constitute living organisms. This map shows a biogeochemical cycle of sulfur compounds and how different microorganisms are responsible for chemical transformations under different environments including atmospheric, hydrospheric and lithospheric environments. Details of chemical reactions and responsible enzymes are shown in map00920 for Sulfur metabolism. Here chemical transformations are represented by KEGG modules, including sulfur reduction from elemental sulfur to hydrogen sulfide by sulfur-reducing bacteria and archaea, sulfide oxidation from hydrogen sulfide to elemental sulfur by sulfur-oxidizing phototrophs, sulfur oxidataion from thiosulfate to sulfate by sulfur-oxidizing chemotrophs, dissimilatory sulfate reduction by sulfate-reducing bacteria and archaea, and assimilatory sulfate reduction by both prokaryotes and eukaryotes excluding animals.

Reactions:
  3'-Phosphoadenylyl sulfate => Sulfite. Thioredoxin + 3'-Phosphoadenylyl sulfate <=> Thioredoxin disulfide + Sulfite + Adenosine 3',5'-bisphosphate (R02021, EC 1.8.4.8). Catalysed by phosphoadenosine phosphosulfate reductase: Lreu_0829.
  Hydrogen sulfide => L-Cysteine. O-Acetyl-L-serine + Hydrogen sulfide <=> L-Cysteine + Acetate (R00897, EC 2.5.1.47). Catalysed by cysteine synthase: Lreu_1553, Lreu_1792.

Modules complete in this genome:
  Cysteine biosynthesis, serine => cysteine (M00021)
